Gut microbiome atlas model msp_0338: Lysine biosynthesis
Organism: Fusobacterium mortiferum (metagenomic species pangenome msp_0338)
14 reactions.
The model file names no subsystems; reactions are grouped by the subsystem or pathway that their identifiers have in BiGG, VMH, KEGG or MetaCyc, so a group may be only a fragment of its pathway.

- 2-Oxoglutarate + L-2-Aminoadipate ⇌ L-Glutamate + 2-Oxoadipate in the cytosol. L-2-Aminoadipate:2-oxoglutarate aminotransferase (EC 2.6.1.39), no gene assigned.
- 2-Oxoglutarate + N-acetyl-LL-2,6-diaminopimelate ⇌ L-Glutamate + L-2-Acetamido-6-oxopimelate in the cytosol. Acetyl-L,L-diaminopimelate aminotransferase (EC 2.6.1.-), no gene assigned.
- H2O + Acetyl-CoA + tetrahydrodipicolinate ⇌ CoA + L-2-Acetamido-6-oxopimelate in the cytosol. Acetyl-CoA:L-2,3,4,5-tetrahydrodipicolinate N2-acetyltransferase (EC 2.3.1.89), no gene assigned.
- H2O + N-acetyl-LL-2,6-diaminopimelate → Acetate + LL-2,6-Diaminopimelate in the cytosol. N6-Acetyl-LL-2,6-diaminoheptanedioate amidohydrolase (EC 3.5.1.47), no gene assigned.
- H2O + N-Succinyl-L-2,6-diaminopimelate ⇌ Succinate + LL-2,6-Diaminopimelate in the cytosol. N-Succinyl-LL-2,6-diaminoheptanedioate amidohydrolase (EC 3.5.1.18), no gene assigned.
- LL-2,6-Diaminopimelate ⇌ meso-2,6-Diaminopimelate in the cytosol. LL-2,6-Diaminoheptanedioate 2-epimerase (EC 5.1.1.7), no gene assigned.
- H+ + meso-2,6-Diaminopimelate → CO2 + L-Lysine in the cytosol. meso-2,6-Diaminoheptanedioate carboxy-lyase (EC 4.1.1.20), no gene assigned.
- ATP + meso-2,6-Diaminopimelate + UDP-N-acetylmuramoyl-L-alanyl-D-glutamate → ADP + Phosphate + H+ + UDP-N-acetylmuramoyl-L-alanyl-D-gamma-glutamyl-meso-2-6-diaminopimelate in the cytosol. UDP-N-acetylmuramoyl-L-alanyl-D-glutamate:meso-2,6- (EC 6.3.2.13), no gene assigned.
- ATP + Ala-Ala + UDP-N-acetylmuramoyl-L-alanyl-D-gamma-glutamyl-meso-2-6-diaminopimelate → ADP + Phosphate + H+ + UDP-N-acetylmuramoyl-L-alanyl-D-glutamyl-6-carboxy-L-lysyl-D-alanyl- D-alanine in the cytosol. UDP-N-acetylmuramoyl-L-alanyl-D-glutamyl-meso-2,6- (EC 6.3.2.10, 6.3.2.15), no gene assigned.
- Homocitrate ⇌ H2O + cis-Homoaconitate in the cytosol. 2-Hydroxybutane-1,2,4-tricarboxylate hydro-lyase (EC 4.2.1.36, 4.2.1.79), no gene assigned.
- Homoisocitrate ⇌ H2O + cis-Homoaconitate in the cytosol. Homoisocitrate hydro-lyase (EC 4.2.1.36), no gene assigned.
- CoA + N-Succinyl-L-2-amino-6-oxopimelate → H2O + Succinyl-CoA + tetrahydrodipicolinate in the cytosol. Succinyl-CoA:2,3,4,5-tetrahydropyridine-2,6-dicarboxylate (EC 2.3.1.117), no gene assigned.
- NAD + tetrahydrodipicolinate ⇌ NADH + H+ + Dihydrodipicolinate in the cytosol. 2,3,4,5-Tetrahydrodipicolinate:NAD+ oxidoreductase (EC 1.3.1.26), no gene assigned.
- NADP + tetrahydrodipicolinate ⇌ NADPH + H+ + Dihydrodipicolinate in the cytosol. 2,3,4,5-Tetrahydrodipicolinate:NADP+ oxidoreductase (EC 1.3.1.26), no gene assigned.